nanno_CCMP537_ori (svooss/iSO1949_N_oceanica-GEM): Glycerolipid Metabolism (part 3 of 4)
Organism: an organism or community that the file does not name
504 reactions and 43 genes.

- (9Z)-octadecenoyl-coa + alpha-linolenoyl-glycerol-3-phosphate → CoA + 1-linoleic acid,2-(9Z)-octadecenoyl-sn-glycerol 3-phosphate in the H. 1-linolenoyl-sn-glycerol 3-phosphate O-acyltransferase (C18:3/18:1), encoded by NSV4U002824.m.18976.
- H2O + 1-linoleic acid,2-(9Z)-octadecenoyl-sn-glycerol 3-phosphate → Phosphate + 1,2-Diacyl-sn-glycerol (1-linoleic acid,2-(9Z)-octadecenoyl, 18:3/18:1(9Z)) in the H. phosphatidate phosphatase (18:3/18:1), encoded by evm.model.NODE_638_length_19197_cov_28.823669.3.
- H2O + 1,2-Diacyl-sn-glycerol (1-linoleic acid,2-(9Z)-octadecenoyl, 18:3/18:1(9Z)) → H+ + octadecenoate (18:1(9Z)) + 1-monoacylglycerol (18:3) in the H. 1,2-diacyl-sn-glycerol acylhydrolase (18:3/18:1), encoded by NSV4U000279.m.14406 or NSV4U003005.m.19304 or evm.model.NODE_12853_length_11966_cov_29.621010.1 or NSV4U001567.m.16924 or evm.model.NODE_5146_length_18606_cov_26.851875.1 or NSV4U006719.m.24677 or NSV4U012094.m.30920.
- ATP + 1,2-Diacyl-sn-glycerol (1-linoleic acid,2-(9Z)-octadecenoyl, 18:3/18:1(9Z)) → ADP + H+ + 1-linoleic acid,2-(9Z)-octadecenoyl-sn-glycerol 3-phosphate in the H. diacylglycerol kinase (18:3/18:1), encoded by NSV4U003009.m.19314 or evm.model.NODE_792_length_39871_cov_27.839382.4.
- 1,2-Diacyl-sn-glycerol (1-hexadecanoyl,2-hexadecenoyl, 16:0/16:1) + 1-linoleic acid,2-(9Z)-octadecenoyl-sn-glycerol 3-phosphate → alpha-linolenoyl-glycerol-3-phosphate + phosphatidylethanolamine (16:0/16:1/18:1(9)) in the H. phospholipid: diacylglycerol acyltransferase (1819Z), encoded by evm.model.NODE_9573_length_63558_cov_31.496885.8.
- 1,2-Diacyl-sn-glycerol (1-hexadecanoyl,2-hexadecanoyl, 16:0/16:0) + 1-linoleic acid,2-(9Z)-octadecenoyl-sn-glycerol 3-phosphate → alpha-linolenoyl-glycerol-3-phosphate + phosphatidylethanolamine (16:0/16:0/18:1(9)) in the H. phospholipid: diacylglycerol acyltransferase (1819Z), encoded by evm.model.NODE_9573_length_63558_cov_31.496885.8.
- 1,2-Diacyl-sn-glycerol (1-hexadecanoyl,2-hexadecanoyl, 16:0/16:0) + 1-linoleic acid,2-(11Z)-octadecenoyl-sn-glycerol 3-phosphate → alpha-linolenoyl-glycerol-3-phosphate + phosphatidylethanolamine (16:0/16:0/18:1(11)) in the H. phospholipid: diacylglycerol acyltransferase (18111Z), encoded by evm.model.NODE_9573_length_63558_cov_31.496885.8.
- H2O + phosphatidylethanolamine (16:0/16:0/18:1(11)) → H+ + octadecenoate (18:1(11Z)) + 1,2-Diacyl-sn-glycerol (1-hexadecanoyl,2-hexadecanoyl, 16:0/16:0) in the H. triacylglycerol acylhydrolase (16:0/16:0/18:1), encoded by NSV4U000279.m.14406 or NSV4U003005.m.19304 or evm.model.NODE_12853_length_11966_cov_29.621010.1 or NSV4U001567.m.16924 or evm.model.NODE_5146_length_18606_cov_26.851875.1 or NSV4U006719.m.24677 or NSV4U012094.m.30920.
- 1,2-Diacyl-sn-glycerol (1-hexadecanoyl,2-hexadecanoyl, 16:0/16:0) + 1-eicosapentanoyl,2-linolenic acid-sn-glycerol 3-phosphate → icosapentanoyl-glycerol-3-phosphate + phosphatidylethanolamine (16:0/16:0/18:2) in the H. phospholipid: diacylglycerol acyltransferase (182), encoded by evm.model.NODE_9573_length_63558_cov_31.496885.8.
- icosapentanoyl-CoA + icosapentanoyl-glycerol-3-phosphate → CoA + 1-eicosapentanoyl,2-eicosapentanoyl-sn-glycerol 3-phosphate in the H. 1-icosapentanoyl-sn-glycerol 3-phosphate O-acyltransferase (C20:5) (CoA substrate), encoded by NSV4U002824.m.18976.
- H2O + 1-eicosapentanoyl,2-eicosapentanoyl-sn-glycerol 3-phosphate → Phosphate + 1,2-Diacyl-sn-glycerol (1-eicosapentanoyl,2-eicosapentanoyl, 20:5/20:5) in the H. phosphatidate phosphatase (20:5/20:5), encoded by evm.model.NODE_638_length_19197_cov_28.823669.3.
- UDP-galactose + 1,2-Diacyl-sn-glycerol (1-eicosapentanoyl,2-eicosapentanoyl, 20:5/20:5) → H+ + UDP + Monogalactosyldiacylglycerol (1-eicosapentanoyl,2-eicosapentanoyl, 20:5/20:5) in the H. monogalactosyldiacylglycerol synthase (20:5/20:5), encoded by evm.model.NODE_20397_length_61192_cov_42.414124.6.
- S-Adenosyl-L-methionine + 1,2-Diacyl-sn-glycerol (1-eicosapentanoyl,2-eicosapentanoyl, 20:5/20:5) → 5-Methylthioadenosine + H+ + dghs205205 in the H. betaine lipid synthase (3-amino-3-carboxypropyltransferase) (20:5/20:5), encoded by evm.model.NODE_877_length_88818_cov_33.404861.16 or evm.model.NODE_7140_length_356400_cov_29.455339.25.
- 3 S-Adenosyl-L-methionine + dghs205205 → 3 S-Adenosyl-L-homocysteine + 3 H+ + dgts205205 in the H. betaine lipid synthase (trimethylase) (20:5/20:5), encoded by evm.model.NODE_877_length_88818_cov_33.404861.16 or evm.model.NODE_7140_length_356400_cov_29.455339.25.
- H2O + 1,2-Diacyl-sn-glycerol (1-eicosapentanoyl,2-eicosapentanoyl, 20:5/20:5) → H+ + icosapentaenoate + 1-monoacylglycerol (20:5) in the H. 1,2-diacyl-sn-glycerol acylhydrolase (20:5/20:5), encoded by NSV4U000279.m.14406 or NSV4U003005.m.19304 or evm.model.NODE_12853_length_11966_cov_29.621010.1 or NSV4U001567.m.16924 or evm.model.NODE_5146_length_18606_cov_26.851875.1 or NSV4U006719.m.24677 or NSV4U012094.m.30920.
- H2O + 1-monoacylglycerol (20:5) → Glycerol + H+ + icosapentaenoate in the H. 1-acylglycerol acylhydrolase (20:5), encoded by evm.model.NODE_1979_length_22672_cov_24.322071.1.
- ATP + 1,2-Diacyl-sn-glycerol (1-eicosapentanoyl,2-eicosapentanoyl, 20:5/20:5) → ADP + H+ + 1-eicosapentanoyl,2-eicosapentanoyl-sn-glycerol 3-phosphate in the H. diacylglycerol kinase (20:5/20:5), encoded by NSV4U003009.m.19314 or evm.model.NODE_792_length_39871_cov_27.839382.4.
- 1,2-Diacyl-sn-glycerol (1-tetradecanoyl,2-hexadecanoyl, 14:0/16:0) + 1-eicosapentanoyl,2-eicosapentanoyl-sn-glycerol 3-phosphate → icosapentanoyl-glycerol-3-phosphate + phosphatidylethanolamine (14:0/16:0/20:5) in the H. phospholipid: diacylglycerol acyltransferase (205), encoded by evm.model.NODE_9573_length_63558_cov_31.496885.8.
- hexadecanoyl-CoA + icosapentanoyl-glycerol-3-phosphate → CoA + 1-eicosapentanoyl,2-hexadecanoyl-sn-glycerol 3-phosphate in the H. 1-icosapentanoyl-sn-glycerol 3-phosphate O-acyltransferase (C16:0) (CoA substrate), encoded by NSV4U002824.m.18976.
- H2O + 1-eicosapentanoyl,2-hexadecanoyl-sn-glycerol 3-phosphate → Phosphate + 1,2-Diacyl-sn-glycerol (1-eicosapentanoyl,2-hexadecanoyl, 20:5/16:0) in the H. phosphatidate phosphatase (20:5/16:0), encoded by evm.model.NODE_638_length_19197_cov_28.823669.3.
- UDP-galactose + 1,2-Diacyl-sn-glycerol (1-eicosapentanoyl,2-hexadecanoyl, 20:5/16:0) → H+ + UDP + Monogalactosyldiacylglycerol (1-eicosapentanoyl,2-hexadecanoyl, 20:5/16:0) in the H. monogalactosyldiacylglycerol synthase (20:5/16:0), encoded by evm.model.NODE_20397_length_61192_cov_42.414124.6.
- UDP-galactose + Monogalactosyldiacylglycerol (1-eicosapentanoyl,2-hexadecanoyl, 20:5/16:0) → H+ + UDP + Digalactosyldiacylglycerol (1-eicosapentanoyl,2-hexadecanoyl, 20:5/16:0) in the H. digalactosyldiacylglycerol synthase (20:5/16:0), encoded by evm.model.NODE_9973_length_179428_cov_24.782236.48.
- Oxidized ferredoxin + 4 NADPH + O2 + Digalactosyldiacylglycerol (1-eicosapentanoyl,2-hexadecanoyl, 20:5/16:0) → Reduced ferredoxin + 2 H2O + 4 NADP+ + Digalactosyldiacylglycerol (1-eicosapentanoyl,2-hexadecenoyl, 20:5/16:1) in the H. digalatcosyldiacylglycerol palmitate delta7-desaturase (20:5/16:1), no gene assigned.
- H2O + Digalactosyldiacylglycerol (1-eicosapentanoyl,2-hexadecenoyl, 20:5/16:1) → D-Galactose + Monogalactosyldiacylglycerol (1-eicosapentanoyl,2-hexadecenoyl, 20:5/16:1) in the H. digalactosyl-diacylglycerol galactohydrolase (20:5/16:1), encoded by NSV4U007636.m.25861 or evm.model.NODE_1024_length_2493_cov_30.169676.2.
- UDP-galactose + Monogalactosyldiacylglycerol (1-eicosapentanoyl,2-hexadecenoyl, 20:5/16:1) → H+ + UDP + Digalactosyldiacylglycerol (1-eicosapentanoyl,2-hexadecenoyl, 20:5/16:1) in the H. digalactosyldiacylglycerol synthase (20:5/16:1), encoded by evm.model.NODE_9973_length_179428_cov_24.782236.48.
- H2O + Digalactosyldiacylglycerol (1-eicosapentanoyl,2-hexadecanoyl, 20:5/16:0) → D-Galactose + Monogalactosyldiacylglycerol (1-eicosapentanoyl,2-hexadecanoyl, 20:5/16:0) in the H. digalactosyl-diacylglycerol galactohydrolase (20:5/16:0), encoded by NSV4U007636.m.25861 or evm.model.NODE_1024_length_2493_cov_30.169676.2.
- H2O + 1,2-Diacyl-sn-glycerol (1-eicosapentanoyl,2-hexadecanoyl, 20:5/16:0) → H+ + Hexadecanoate (n-C16:0) + 1-monoacylglycerol (20:5) in the H. 1,2-diacyl-sn-glycerol acylhydrolase (20:5/16:0), encoded by NSV4U000279.m.14406 or NSV4U003005.m.19304 or evm.model.NODE_12853_length_11966_cov_29.621010.1 or NSV4U001567.m.16924 or evm.model.NODE_5146_length_18606_cov_26.851875.1 or NSV4U006719.m.24677 or NSV4U012094.m.30920.
- ATP + 1,2-Diacyl-sn-glycerol (1-eicosapentanoyl,2-hexadecanoyl, 20:5/16:0) → ADP + H+ + 1-eicosapentanoyl,2-hexadecanoyl-sn-glycerol 3-phosphate in the H. diacylglycerol kinase (20:5/16:0), encoded by NSV4U003009.m.19314 or evm.model.NODE_792_length_39871_cov_27.839382.4.
- 1,2-Diacyl-sn-glycerol (1-tetradecanoyl,2-hexadecanoyl, 14:0/16:0) + 1-eicosapentanoyl,2-hexadecanoyl-sn-glycerol 3-phosphate → icosapentanoyl-glycerol-3-phosphate + phosphatidylethanolamine (14:0/16:0/16:0) in the H. phospholipid: diacylglycerol acyltransferase (160), encoded by evm.model.NODE_9573_length_63558_cov_31.496885.8.
- tdcoa + icosapentanoyl-glycerol-3-phosphate → CoA + 1-eicosapentanoyl,2-tetradecanoyl-sn-glycerol 3-phosphate in the H. 1-icosapentanoyl-sn-glycerol 3-phosphate O-acyltransferase (C14:0) (CoA substrate), encoded by NSV4U002824.m.18976.
- H2O + 1-eicosapentanoyl,2-tetradecanoyl-sn-glycerol 3-phosphate → Phosphate + 1,2-Diacyl-sn-glycerol (1-eicosapentanoyl,2-tetradecanoyl, 20:5/14:0) in the H. phosphatidate phosphatase (20:5/14:0), encoded by evm.model.NODE_638_length_19197_cov_28.823669.3.
- UDP-galactose + 1,2-Diacyl-sn-glycerol (1-eicosapentanoyl,2-tetradecanoyl, 20:5/14:0) → H+ + UDP + Monogalactosyldiacylglycerol (1-eicosapentanoyl,2-tetradecanoyl, 20:5/14:0) in the H. monogalactosyldiacylglycerol synthase (20:5/14:0), encoded by evm.model.NODE_20397_length_61192_cov_42.414124.6.
- UDP-galactose + Monogalactosyldiacylglycerol (1-eicosapentanoyl,2-tetradecanoyl, 20:5/14:0) → H+ + UDP + Digalactosyldiacylglycerol (1-eicosapentanoyl,2-tetradecanoyl, 20:5/14:0) in the H. digalactosyldiacylglycerol synthase (20:5/14:0), encoded by evm.model.NODE_9973_length_179428_cov_24.782236.48.
- H2O + Digalactosyldiacylglycerol (1-eicosapentanoyl,2-tetradecanoyl, 20:5/14:0) → D-Galactose + Monogalactosyldiacylglycerol (1-eicosapentanoyl,2-tetradecanoyl, 20:5/14:0) in the H. digalactosyl-diacylglycerol galactohydrolase (20:5/14:0), encoded by NSV4U007636.m.25861 or evm.model.NODE_1024_length_2493_cov_30.169676.2.
- H2O + 1,2-Diacyl-sn-glycerol (1-eicosapentanoyl,2-tetradecanoyl, 20:5/14:0) → H+ + tetradecanoate (n-C14:0) + 1-monoacylglycerol (20:5) in the H. 1,2-diacyl-sn-glycerol acylhydrolase (20:5/14:0), encoded by NSV4U000279.m.14406 or NSV4U003005.m.19304 or evm.model.NODE_12853_length_11966_cov_29.621010.1 or NSV4U001567.m.16924 or evm.model.NODE_5146_length_18606_cov_26.851875.1 or NSV4U006719.m.24677 or NSV4U012094.m.30920.
- ATP + 1,2-Diacyl-sn-glycerol (1-eicosapentanoyl,2-tetradecanoyl, 20:5/14:0) → ADP + H+ + 1-eicosapentanoyl,2-tetradecanoyl-sn-glycerol 3-phosphate in the H. diacylglycerol kinase (20:5/14:0), encoded by NSV4U003009.m.19314 or evm.model.NODE_792_length_39871_cov_27.839382.4.
- 2 H+ + (9Z)-hexadecenoyl-CoA + icosapentanoyl-glycerol-3-phosphate → CoA + 1-eicosapentanoyl,2-hexadecenoyl-sn-glycerol 3-phosphate in the H. 1-icosapentanoyl-sn-glycerol 3-phosphate O-acyltransferase (C16:1) (ACP substrate), encoded by NSV4U002824.m.18976.
- H2O + 1-eicosapentanoyl,2-hexadecenoyl-sn-glycerol 3-phosphate → Phosphate + 1,2-Diacyl-sn-glycerol (1-eicosapentanoyl,2-hexadecadienoyl, 20:5/16:1) in the H. phosphatidate phosphatase (20:5/16:1), encoded by evm.model.NODE_638_length_19197_cov_28.823669.3.
- UDP-galactose + 1,2-Diacyl-sn-glycerol (1-eicosapentanoyl,2-hexadecadienoyl, 20:5/16:1) → H+ + UDP + Monogalactosyldiacylglycerol (1-eicosapentanoyl,2-hexadecenoyl, 20:5/16:1) in the H. monogalactosyldiacylglycerol synthase (20:5/16:1), encoded by evm.model.NODE_20397_length_61192_cov_42.414124.6.
- H2O + 1,2-Diacyl-sn-glycerol (1-eicosapentanoyl,2-hexadecadienoyl, 20:5/16:1) → H+ + Hexadecenoate (16:1(9Z)) + 1-monoacylglycerol (20:5) in the H. 1,2-diacyl-sn-glycerol acylhydrolase (20:5/16:1), encoded by NSV4U000279.m.14406 or NSV4U003005.m.19304 or evm.model.NODE_12853_length_11966_cov_29.621010.1 or NSV4U001567.m.16924 or evm.model.NODE_5146_length_18606_cov_26.851875.1 or NSV4U006719.m.24677 or NSV4U012094.m.30920.
- ATP + 1,2-Diacyl-sn-glycerol (1-eicosapentanoyl,2-hexadecadienoyl, 20:5/16:1) → ADP + H+ + 1-eicosapentanoyl,2-hexadecenoyl-sn-glycerol 3-phosphate in the H. diacylglycerol kinase (20:5/16:1), encoded by NSV4U003009.m.19314 or evm.model.NODE_792_length_39871_cov_27.839382.4.
- 1,2-Diacyl-sn-glycerol (1-tetradecanoyl,2-hexadecenoyl, 14:0/16:1) + 1-eicosapentanoyl,2-hexadecenoyl-sn-glycerol 3-phosphate → icosapentanoyl-glycerol-3-phosphate + phosphatidylethanolamine (14:0/16:1/16:1) in the H. phospholipid: diacylglycerol acyltransferase (161), encoded by evm.model.NODE_9573_length_63558_cov_31.496885.8.
- linoleic coenzyme A + icosapentanoyl-glycerol-3-phosphate → CoA + 1-eicosapentanoyl,2-linolenic acid-sn-glycerol 3-phosphate in the H. AGPAT205182, encoded by NSV4U002824.m.18976.
- H2O + 1-eicosapentanoyl,2-linolenic acid-sn-glycerol 3-phosphate → Phosphate + 1,2-Diacyl-sn-glycerol (1-eicosapentanoyl,2-linolenic acid, 20:5/18:2) in the H. phosphatidate phosphatase (20:5/18:2), encoded by evm.model.NODE_638_length_19197_cov_28.823669.3.
- H2O + 1,2-Diacyl-sn-glycerol (1-eicosapentanoyl,2-linolenic acid, 20:5/18:2) → H+ + linoleic acid (all cis C18:2) n-6 + 1-monoacylglycerol (20:5) in the H. 1,2-diacyl-sn-glycerol acylhydrolase (20:5/18:2), encoded by NSV4U000279.m.14406 or NSV4U003005.m.19304 or evm.model.NODE_12853_length_11966_cov_29.621010.1 or NSV4U001567.m.16924 or evm.model.NODE_5146_length_18606_cov_26.851875.1 or NSV4U006719.m.24677 or NSV4U012094.m.30920.
- ATP + 1,2-Diacyl-sn-glycerol (1-eicosapentanoyl,2-linolenic acid, 20:5/18:2) → ADP + H+ + 1-eicosapentanoyl,2-linolenic acid-sn-glycerol 3-phosphate in the H. diacylglycerol kinase (20:5/18:2), encoded by NSV4U003009.m.19314 or evm.model.NODE_792_length_39871_cov_27.839382.4.
- 1,2-Diacyl-sn-glycerol (1-tetradecanoyl,2-hexadecenoyl, 14:0/16:1) + 1-eicosapentanoyl,2-linolenic acid-sn-glycerol 3-phosphate → icosapentanoyl-glycerol-3-phosphate + phosphatidylethanolamine (14:0/16:1/18:2) in the H. phospholipid: diacylglycerol acyltransferase (182), encoded by evm.model.NODE_9573_length_63558_cov_31.496885.8.
- (11Z)-octadecenoyl-coa + icosapentanoyl-glycerol-3-phosphate → CoA + 1-eicosapentanoyl,2-(11Z)-octadecenoyl-sn-glycerol 3-phosphate in the H. 1-icosapentanoyl-sn-glycerol 3-phosphate O-acyltransferase (C20:5/18:1), encoded by NSV4U002824.m.18976.
- H2O + 1-eicosapentanoyl,2-(11Z)-octadecenoyl-sn-glycerol 3-phosphate → Phosphate + 1,2-Diacyl-sn-glycerol (1-eicosapentanoyl,2-(11Z)-octadecenoyl, 20:5/18:1(11Z)) in the H. phosphatidate phosphatase (20:5/18:1), encoded by evm.model.NODE_638_length_19197_cov_28.823669.3.
- H2O + 1,2-Diacyl-sn-glycerol (1-eicosapentanoyl,2-(11Z)-octadecenoyl, 20:5/18:1(11Z)) → H+ + octadecenoate (18:1(11Z)) + 1-monoacylglycerol (20:5) in the H. 1,2-diacyl-sn-glycerol acylhydrolase (20:5/18:1), encoded by NSV4U000279.m.14406 or NSV4U003005.m.19304 or evm.model.NODE_12853_length_11966_cov_29.621010.1 or NSV4U001567.m.16924 or evm.model.NODE_5146_length_18606_cov_26.851875.1 or NSV4U006719.m.24677 or NSV4U012094.m.30920.
- ATP + 1,2-Diacyl-sn-glycerol (1-eicosapentanoyl,2-(11Z)-octadecenoyl, 20:5/18:1(11Z)) → ADP + H+ + 1-eicosapentanoyl,2-(11Z)-octadecenoyl-sn-glycerol 3-phosphate in the H. diacylglycerol kinase (20:5/18:1), encoded by NSV4U003009.m.19314 or evm.model.NODE_792_length_39871_cov_27.839382.4.
- 1,2-Diacyl-sn-glycerol (1-hexadecanoyl,2-hexadecenoyl, 16:0/16:1) + 1-eicosapentanoyl,2-(11Z)-octadecenoyl-sn-glycerol 3-phosphate → icosapentanoyl-glycerol-3-phosphate + phosphatidylethanolamine (16:0/16:1/18:1(11)) in the H. phospholipid: diacylglycerol acyltransferase (18111Z), encoded by evm.model.NODE_9573_length_63558_cov_31.496885.8.
- (9Z)-octadecenoyl-coa + icosapentanoyl-glycerol-3-phosphate → CoA + 1-eicosapentanoyl,2-(9Z)-octadecenoyl-sn-glycerol 3-phosphate in the H. 1-icosapentanoyl-sn-glycerol 3-phosphate O-acyltransferase (C20:5/18:1), encoded by NSV4U002824.m.18976.
- H2O + 1-eicosapentanoyl,2-(9Z)-octadecenoyl-sn-glycerol 3-phosphate → Phosphate + 1,2-Diacyl-sn-glycerol (1-eicosapentanoyl,2-(9Z)-octadecenoyl, 20:5/18:1(9Z)) in the H. phosphatidate phosphatase (20:5/18:1), encoded by evm.model.NODE_638_length_19197_cov_28.823669.3.
- H2O + 1,2-Diacyl-sn-glycerol (1-eicosapentanoyl,2-(9Z)-octadecenoyl, 20:5/18:1(9Z)) → H+ + octadecenoate (18:1(9Z)) + 1-monoacylglycerol (20:5) in the H. 1,2-diacyl-sn-glycerol acylhydrolase (20:5/18:1), encoded by NSV4U000279.m.14406 or NSV4U003005.m.19304 or evm.model.NODE_12853_length_11966_cov_29.621010.1 or NSV4U001567.m.16924 or evm.model.NODE_5146_length_18606_cov_26.851875.1 or NSV4U006719.m.24677 or NSV4U012094.m.30920.
- ATP + 1,2-Diacyl-sn-glycerol (1-eicosapentanoyl,2-(9Z)-octadecenoyl, 20:5/18:1(9Z)) → ADP + H+ + 1-eicosapentanoyl,2-(9Z)-octadecenoyl-sn-glycerol 3-phosphate in the H. diacylglycerol kinase (20:5/18:1), encoded by NSV4U003009.m.19314 or evm.model.NODE_792_length_39871_cov_27.839382.4.
- 1,2-Diacyl-sn-glycerol (1-hexadecanoyl,2-hexadecenoyl, 16:0/16:1) + 1-eicosapentanoyl,2-(9Z)-octadecenoyl-sn-glycerol 3-phosphate → icosapentanoyl-glycerol-3-phosphate + phosphatidylethanolamine (16:0/16:1/18:1(9)) in the H. phospholipid: diacylglycerol acyltransferase (1819Z), encoded by evm.model.NODE_9573_length_63558_cov_31.496885.8.
- Stearoyl-CoA + icosapentanoyl-glycerol-3-phosphate → CoA + 1-eicosapentanoyl,2-octadecanoyl-sn-glycerol 3-phosphate in the H. AGPAT205180, encoded by NSV4U002824.m.18976.
- H2O + 1-eicosapentanoyl,2-octadecanoyl-sn-glycerol 3-phosphate → Phosphate + 1,2-Diacyl-sn-glycerol (1-eicosapentanoyl,2-octadecanoyl, 20:5/18:0) in the H. phosphatidate phosphatase (20:5/18:0), encoded by evm.model.NODE_638_length_19197_cov_28.823669.3.
- H2O + 1,2-Diacyl-sn-glycerol (1-eicosapentanoyl,2-octadecanoyl, 20:5/18:0) → H+ + octadecanoate (n-C18:0) + 1-monoacylglycerol (20:5) in the H. 1,2-diacyl-sn-glycerol acylhydrolase (20:5/18:0), encoded by NSV4U000279.m.14406 or NSV4U003005.m.19304 or evm.model.NODE_12853_length_11966_cov_29.621010.1 or NSV4U001567.m.16924 or evm.model.NODE_5146_length_18606_cov_26.851875.1 or NSV4U006719.m.24677 or NSV4U012094.m.30920.
- ATP + 1,2-Diacyl-sn-glycerol (1-eicosapentanoyl,2-octadecanoyl, 20:5/18:0) → ADP + H+ + 1-eicosapentanoyl,2-octadecanoyl-sn-glycerol 3-phosphate in the H. diacylglycerol kinase (20:5/18:0), encoded by NSV4U003009.m.19314 or evm.model.NODE_792_length_39871_cov_27.839382.4.
- arachidonoyl-CoA + icosapentanoyl-glycerol-3-phosphate → CoA + 1-eicosapentanoyl,2-arachidonic acid-sn-glycerol 3-phosphate in the H. AGPAT205204, encoded by NSV4U002824.m.18976.
- H2O + 1-eicosapentanoyl,2-arachidonic acid-sn-glycerol 3-phosphate → Phosphate + 1,2-Diacyl-sn-glycerol (1-eicosapentanoyl,2-arachidonic acid, 20:5/20:4) in the H. phosphatidate phosphatase (20:5/20:4), encoded by evm.model.NODE_638_length_19197_cov_28.823669.3.
- H2O + 1,2-Diacyl-sn-glycerol (1-eicosapentanoyl,2-arachidonic acid, 20:5/20:4) → H+ + arachidonate + 1-monoacylglycerol (20:5) in the H. 1,2-diacyl-sn-glycerol acylhydrolase (20:5/20:4), encoded by NSV4U000279.m.14406 or NSV4U003005.m.19304 or evm.model.NODE_12853_length_11966_cov_29.621010.1 or NSV4U001567.m.16924 or evm.model.NODE_5146_length_18606_cov_26.851875.1 or NSV4U006719.m.24677 or NSV4U012094.m.30920.
- ATP + 1,2-Diacyl-sn-glycerol (1-eicosapentanoyl,2-arachidonic acid, 20:5/20:4) → ADP + H+ + 1-eicosapentanoyl,2-arachidonic acid-sn-glycerol 3-phosphate in the H. diacylglycerol kinase (20:5/20:4), encoded by NSV4U003009.m.19314 or evm.model.NODE_792_length_39871_cov_27.839382.4.
- 1,2-Diacyl-sn-glycerol (1-hexadecanoyl,2-hexadecenoyl, 16:0/16:1) + 1-eicosapentanoyl,2-arachidonic acid-sn-glycerol 3-phosphate → icosapentanoyl-glycerol-3-phosphate + phosphatidylethanolamine (16:0/16:1/20:4) in the H. phospholipid: diacylglycerol acyltransferase (204), encoded by evm.model.NODE_9573_length_63558_cov_31.496885.8.
- H2O + phosphatidylethanolamine (16:0/16:1/20:4) → H+ + arachidonate + 1,2-Diacyl-sn-glycerol (1-hexadecanoyl,2-hexadecenoyl, 16:0/16:1) in the H. triacylglycerol acylhydrolase (16:0/16:1/20:4), encoded by NSV4U000279.m.14406 or NSV4U003005.m.19304 or evm.model.NODE_12853_length_11966_cov_29.621010.1 or NSV4U001567.m.16924 or evm.model.NODE_5146_length_18606_cov_26.851875.1 or NSV4U006719.m.24677 or NSV4U012094.m.30920.
- 1,2-Diacyl-sn-glycerol (1-hexadecanoyl,2-hexadecenoyl, 16:0/16:1) + 1-eicosapentanoyl,2-hexadecanoyl-sn-glycerol 3-phosphate → icosapentanoyl-glycerol-3-phosphate + phosphatidylethanolamine (16:0/16:1/16:0) in the H. phospholipid: diacylglycerol acyltransferase (160), encoded by evm.model.NODE_9573_length_63558_cov_31.496885.8.
- 1,2-Diacyl-sn-glycerol (1-hexadecanoyl,2-hexadecenoyl, 16:0/16:1) + 1-hexadecadienoyl,2-(11Z)-octadecenoyl-sn-glycerol 3-phosphate → hexadecadienoyl-glycerol-3-phosphate + phosphatidylethanolamine (16:0/16:1/18:1(11)) in the H. phospholipid: diacylglycerol acyltransferase (18111Z), encoded by evm.model.NODE_9573_length_63558_cov_31.496885.8.
- (11Z)-octadecenoyl-coa + hexadecadienoyl-glycerol-3-phosphate → CoA + 1-hexadecadienoyl,2-(11Z)-octadecenoyl-sn-glycerol 3-phosphate in the H. 1-hexadecedienoyl-sn-glycerol 3-phosphate O-acyltransferase (C16:2/18:1), encoded by NSV4U002824.m.18976.
- H2O + 1-hexadecadienoyl,2-(11Z)-octadecenoyl-sn-glycerol 3-phosphate → Phosphate + 1,2-Diacyl-sn-glycerol (1-hexadecadienoyl,2-(11Z)-octadecenoyl, 16:2/18:1(11Z)) in the H. phosphatidate phosphatase (16:2/18:1), encoded by evm.model.NODE_638_length_19197_cov_28.823669.3.
- H2O + 1,2-Diacyl-sn-glycerol (1-hexadecadienoyl,2-(11Z)-octadecenoyl, 16:2/18:1(11Z)) → H+ + octadecenoate (18:1(11Z)) + 1-monoacylglycerol (16:2) in the H. 1,2-diacyl-sn-glycerol acylhydrolase (16:2/18:1), encoded by NSV4U000279.m.14406 or NSV4U003005.m.19304 or evm.model.NODE_12853_length_11966_cov_29.621010.1 or NSV4U001567.m.16924 or evm.model.NODE_5146_length_18606_cov_26.851875.1 or NSV4U006719.m.24677 or NSV4U012094.m.30920.
- H2O + 1-monoacylglycerol (16:2) → Glycerol + H+ + hexadecadienoate in the H. 1-acylglycerol acylhydrolase (16:2), encoded by evm.model.NODE_1979_length_22672_cov_24.322071.1.
- ATP + 1,2-Diacyl-sn-glycerol (1-hexadecadienoyl,2-(11Z)-octadecenoyl, 16:2/18:1(11Z)) → ADP + H+ + 1-hexadecadienoyl,2-(11Z)-octadecenoyl-sn-glycerol 3-phosphate in the H. diacylglycerol kinase (16:2/18:1), encoded by NSV4U003009.m.19314 or evm.model.NODE_792_length_39871_cov_27.839382.4.
- 1,2-Diacyl-sn-glycerol (1-hexadecanoyl,2-hexadecanoyl, 16:0/16:0) + 1-hexadecadienoyl,2-(11Z)-octadecenoyl-sn-glycerol 3-phosphate → hexadecadienoyl-glycerol-3-phosphate + phosphatidylethanolamine (16:0/16:0/18:1(11)) in the H. phospholipid: diacylglycerol acyltransferase (18111Z), encoded by evm.model.NODE_9573_length_63558_cov_31.496885.8.
- (9Z)-octadecenoyl-coa + hexadecadienoyl-glycerol-3-phosphate → CoA + 1-hexadecadienoyl,2-(9Z)-octadecenoyl-sn-glycerol 3-phosphate in the H. 1-hexadecedienoyl-sn-glycerol 3-phosphate O-acyltransferase (C16:2/18:1), encoded by NSV4U002824.m.18976.
- H2O + 1-hexadecadienoyl,2-(9Z)-octadecenoyl-sn-glycerol 3-phosphate → Phosphate + 1,2-Diacyl-sn-glycerol (1-hexadecadienoyl,2-(9Z)-octadecenoyl, 16:2/18:1(9Z)) in the H. phosphatidate phosphatase (16:2/18:1), encoded by evm.model.NODE_638_length_19197_cov_28.823669.3.
- H2O + 1,2-Diacyl-sn-glycerol (1-hexadecadienoyl,2-(9Z)-octadecenoyl, 16:2/18:1(9Z)) → H+ + octadecenoate (18:1(9Z)) + 1-monoacylglycerol (16:2) in the H. 1,2-diacyl-sn-glycerol acylhydrolase (16:2/18:1), encoded by NSV4U000279.m.14406 or NSV4U003005.m.19304 or evm.model.NODE_12853_length_11966_cov_29.621010.1 or NSV4U001567.m.16924 or evm.model.NODE_5146_length_18606_cov_26.851875.1 or NSV4U006719.m.24677 or NSV4U012094.m.30920.
- ATP + 1,2-Diacyl-sn-glycerol (1-hexadecadienoyl,2-(9Z)-octadecenoyl, 16:2/18:1(9Z)) → ADP + H+ + 1-hexadecadienoyl,2-(9Z)-octadecenoyl-sn-glycerol 3-phosphate in the H. diacylglycerol kinase (16:2/18:1), encoded by NSV4U003009.m.19314 or evm.model.NODE_792_length_39871_cov_27.839382.4.
- 1,2-Diacyl-sn-glycerol (1-hexadecanoyl,2-hexadecenoyl, 16:0/16:1) + 1-hexadecadienoyl,2-(9Z)-octadecenoyl-sn-glycerol 3-phosphate → hexadecadienoyl-glycerol-3-phosphate + phosphatidylethanolamine (16:0/16:1/18:1(9)) in the H. phospholipid: diacylglycerol acyltransferase (1819Z), encoded by evm.model.NODE_9573_length_63558_cov_31.496885.8.
- 1,2-Diacyl-sn-glycerol (1-hexadecanoyl,2-hexadecanoyl, 16:0/16:0) + 1-hexadecadienoyl,2-(9Z)-octadecenoyl-sn-glycerol 3-phosphate → hexadecadienoyl-glycerol-3-phosphate + phosphatidylethanolamine (16:0/16:0/18:1(9)) in the H. phospholipid: diacylglycerol acyltransferase (1819Z), encoded by evm.model.NODE_9573_length_63558_cov_31.496885.8.
- 1,2-Diacyl-sn-glycerol (1-hexadecanoyl,2-hexadecenoyl, 16:0/16:1) + 1-octadecanoyl,2-(11Z)-octadecenoyl-sn-glycerol 3-phosphate → octadecanoyl-glycerol-3-phosphate + phosphatidylethanolamine (16:0/16:1/18:1(11)) in the H. phospholipid: diacylglycerol acyltransferase (18111Z), encoded by evm.model.NODE_9573_length_63558_cov_31.496885.8.
- octadecanoyl-glycerol-3-phosphate + (11Z)-octadecenoyl-coa → CoA + 1-octadecanoyl,2-(11Z)-octadecenoyl-sn-glycerol 3-phosphate in the H. 1-octadecanoyl-sn-glycerol 3-phosphate O-acyltransferase (C18:0/18:1), encoded by NSV4U002824.m.18976.
- H2O + 1-octadecanoyl,2-(11Z)-octadecenoyl-sn-glycerol 3-phosphate → Phosphate + 1,2-Diacyl-sn-glycerol (1-octadecanoyl,2-(11Z)-octadecenoyl, 18:0/18:1(11Z)) in the H. phosphatidate phosphatase (18:0/18:1), encoded by evm.model.NODE_638_length_19197_cov_28.823669.3.
- H2O + 1,2-Diacyl-sn-glycerol (1-octadecanoyl,2-(11Z)-octadecenoyl, 18:0/18:1(11Z)) → H+ + octadecenoate (18:1(11Z)) + 1-monoacylglycerol (18:0) in the H. 1,2-diacyl-sn-glycerol acylhydrolase (18:0/18:1), encoded by NSV4U000279.m.14406 or NSV4U003005.m.19304 or evm.model.NODE_12853_length_11966_cov_29.621010.1 or NSV4U001567.m.16924 or evm.model.NODE_5146_length_18606_cov_26.851875.1 or NSV4U006719.m.24677 or NSV4U012094.m.30920.
- H2O + 1-monoacylglycerol (18:0) → Glycerol + H+ + octadecanoate (n-C18:0) in the H. 1-acylglycerol acylhydrolase (18:0), encoded by evm.model.NODE_1979_length_22672_cov_24.322071.1.
- ATP + 1,2-Diacyl-sn-glycerol (1-octadecanoyl,2-(11Z)-octadecenoyl, 18:0/18:1(11Z)) → ADP + H+ + 1-octadecanoyl,2-(11Z)-octadecenoyl-sn-glycerol 3-phosphate in the H. diacylglycerol kinase (18:0/18:1), encoded by NSV4U003009.m.19314 or evm.model.NODE_792_length_39871_cov_27.839382.4.
- 1,2-Diacyl-sn-glycerol (1-hexadecanoyl,2-hexadecanoyl, 16:0/16:0) + 1-octadecanoyl,2-(11Z)-octadecenoyl-sn-glycerol 3-phosphate → octadecanoyl-glycerol-3-phosphate + phosphatidylethanolamine (16:0/16:0/18:1(11)) in the H. phospholipid: diacylglycerol acyltransferase (18111Z), encoded by evm.model.NODE_9573_length_63558_cov_31.496885.8.
- octadecanoyl-glycerol-3-phosphate + (9Z)-octadecenoyl-coa → CoA + pa1801819Z in the H. 1-octadecanoyl-sn-glycerol 3-phosphate O-acyltransferase (C18:0/18:1), encoded by NSV4U002824.m.18976.
- 1,2-Diacyl-sn-glycerol (1-hexadecanoyl,2-hexadecenoyl, 16:0/16:1) + pa1801819Z → octadecanoyl-glycerol-3-phosphate + phosphatidylethanolamine (16:0/16:1/18:1(9)) in the H. phospholipid: diacylglycerol acyltransferase (1819Z), encoded by evm.model.NODE_9573_length_63558_cov_31.496885.8.
- 1,2-Diacyl-sn-glycerol (1-hexadecanoyl,2-hexadecanoyl, 16:0/16:0) + pa1801819Z → octadecanoyl-glycerol-3-phosphate + phosphatidylethanolamine (16:0/16:0/18:1(9)) in the H. phospholipid: diacylglycerol acyltransferase (1819Z), encoded by evm.model.NODE_9573_length_63558_cov_31.496885.8.
- 1,2-Diacyl-sn-glycerol (1-hexadecanoyl,2-hexadecenoyl, 16:0/16:1) + 1-linolenic acid,2-(11Z)-octadecenoyl-sn-glycerol 3-phosphate → linolenoyl-glycerol-3-phosphate + phosphatidylethanolamine (16:0/16:1/18:1(11)) in the H. phospholipid: diacylglycerol acyltransferase (18111Z), encoded by evm.model.NODE_9573_length_63558_cov_31.496885.8.
- (11Z)-octadecenoyl-coa + linolenoyl-glycerol-3-phosphate → CoA + 1-linolenic acid,2-(11Z)-octadecenoyl-sn-glycerol 3-phosphate in the H. 1-linoleoyl-sn-glycerol 3-phosphate O-acyltransferase (C18:2/18:1), encoded by NSV4U002824.m.18976.
- H2O + 1-linolenic acid,2-(11Z)-octadecenoyl-sn-glycerol 3-phosphate → Phosphate + 1,2-Diacyl-sn-glycerol (1-linolenic acid,2-(11Z)-octadecenoyl, 18:2/18:1(11Z)) in the H. phosphatidate phosphatase (18:2/18:1), encoded by evm.model.NODE_638_length_19197_cov_28.823669.3.
- H2O + 1,2-Diacyl-sn-glycerol (1-linolenic acid,2-(11Z)-octadecenoyl, 18:2/18:1(11Z)) → H+ + octadecenoate (18:1(11Z)) + 1-monoacylglycerol (18:2) in the H. 1,2-diacyl-sn-glycerol acylhydrolase (18:2/18:1), encoded by NSV4U000279.m.14406 or NSV4U003005.m.19304 or evm.model.NODE_12853_length_11966_cov_29.621010.1 or NSV4U001567.m.16924 or evm.model.NODE_5146_length_18606_cov_26.851875.1 or NSV4U006719.m.24677 or NSV4U012094.m.30920.
- H2O + 1-monoacylglycerol (18:2) → Glycerol + H+ + linoleic acid (all cis C18:2) n-6 in the H. 1-acylglycerol acylhydrolase (18:2), encoded by evm.model.NODE_1979_length_22672_cov_24.322071.1.
- ATP + 1,2-Diacyl-sn-glycerol (1-linolenic acid,2-(11Z)-octadecenoyl, 18:2/18:1(11Z)) → ADP + H+ + 1-linolenic acid,2-(11Z)-octadecenoyl-sn-glycerol 3-phosphate in the H. diacylglycerol kinase (18:2/18:1), encoded by NSV4U003009.m.19314 or evm.model.NODE_792_length_39871_cov_27.839382.4.
- 1,2-Diacyl-sn-glycerol (1-hexadecanoyl,2-hexadecanoyl, 16:0/16:0) + 1-linolenic acid,2-(11Z)-octadecenoyl-sn-glycerol 3-phosphate → linolenoyl-glycerol-3-phosphate + phosphatidylethanolamine (16:0/16:0/18:1(11)) in the H. phospholipid: diacylglycerol acyltransferase (18111Z), encoded by evm.model.NODE_9573_length_63558_cov_31.496885.8.
- (9Z)-octadecenoyl-coa + linolenoyl-glycerol-3-phosphate → CoA + 1-linolenic acid,2-(9Z)-octadecenoyl-sn-glycerol 3-phosphate in the H. 1-linoleoyl-sn-glycerol 3-phosphate O-acyltransferase (C18:2/18:1), encoded by NSV4U002824.m.18976.
- H2O + 1-linolenic acid,2-(9Z)-octadecenoyl-sn-glycerol 3-phosphate → Phosphate + 1,2-Diacyl-sn-glycerol (1-linolenic acid,2-(11Z)-octadecenoyl, 18:2/18:1(9Z)) in the H. phosphatidate phosphatase (18:2/18:1), encoded by evm.model.NODE_638_length_19197_cov_28.823669.3.
- H2O + 1,2-Diacyl-sn-glycerol (1-linolenic acid,2-(11Z)-octadecenoyl, 18:2/18:1(9Z)) → H+ + octadecenoate (18:1(9Z)) + 1-monoacylglycerol (18:2) in the H. 1,2-diacyl-sn-glycerol acylhydrolase (18:2/18:1), encoded by NSV4U000279.m.14406 or NSV4U003005.m.19304 or evm.model.NODE_12853_length_11966_cov_29.621010.1 or NSV4U001567.m.16924 or evm.model.NODE_5146_length_18606_cov_26.851875.1 or NSV4U006719.m.24677 or NSV4U012094.m.30920.
- ATP + 1,2-Diacyl-sn-glycerol (1-linolenic acid,2-(11Z)-octadecenoyl, 18:2/18:1(9Z)) → ADP + H+ + 1-linolenic acid,2-(9Z)-octadecenoyl-sn-glycerol 3-phosphate in the H. diacylglycerol kinase (18:2/18:1), encoded by NSV4U003009.m.19314 or evm.model.NODE_792_length_39871_cov_27.839382.4.
- 1,2-Diacyl-sn-glycerol (1-hexadecanoyl,2-hexadecenoyl, 16:0/16:1) + 1-linolenic acid,2-(9Z)-octadecenoyl-sn-glycerol 3-phosphate → linolenoyl-glycerol-3-phosphate + phosphatidylethanolamine (16:0/16:1/18:1(9)) in the H. phospholipid: diacylglycerol acyltransferase (1819Z), encoded by evm.model.NODE_9573_length_63558_cov_31.496885.8.
- 1,2-Diacyl-sn-glycerol (1-hexadecanoyl,2-hexadecanoyl, 16:0/16:0) + 1-linolenic acid,2-(9Z)-octadecenoyl-sn-glycerol 3-phosphate → linolenoyl-glycerol-3-phosphate + phosphatidylethanolamine (16:0/16:0/18:1(9)) in the H. phospholipid: diacylglycerol acyltransferase (1819Z), encoded by evm.model.NODE_9573_length_63558_cov_31.496885.8.
- 1,2-Diacyl-sn-glycerol (1-hexadecanoyl,2-hexadecenoyl, 16:0/16:1) + pa18111Z1819Z → octadecenoyl-glycerol-3-phosphate + phosphatidylethanolamine (16:0/16:1/18:1(9)) in the H. phospholipid: diacylglycerol acyltransferase (1819Z), encoded by evm.model.NODE_9573_length_63558_cov_31.496885.8.
- 1,2-Diacyl-sn-glycerol (1-hexadecanoyl,2-hexadecenoyl, 16:0/16:1) + 1-hexadecanoyl,2-eicosapentanoyl-sn-glycerol 3-phosphate → 1-hexadecanoyl-sn-glycerol 3-phosphate + phosphatidylethanolamine (16:0/16:1/20:5) in the H. phospholipid: diacylglycerol acyltransferase (205), encoded by evm.model.NODE_9573_length_63558_cov_31.496885.8.
- H2O + phosphatidylethanolamine (16:0/16:1/20:5) → H+ + icosapentaenoate + 1,2-Diacyl-sn-glycerol (1-hexadecanoyl,2-hexadecenoyl, 16:0/16:1) in the H. triacylglycerol acylhydrolase (16:0/16:1/20:5), encoded by NSV4U000279.m.14406 or NSV4U003005.m.19304 or evm.model.NODE_12853_length_11966_cov_29.621010.1 or NSV4U001567.m.16924 or evm.model.NODE_5146_length_18606_cov_26.851875.1 or NSV4U006719.m.24677 or NSV4U012094.m.30920.
- 1,2-Diacyl-sn-glycerol (1-hexadecanoyl,2-hexadecenoyl, 16:0/16:1) + 1-hexadecenoyl,2-eicosapentanoyl-sn-glycerol 3-phosphate → hexadecenoyl-glycerol-3-phosphate + phosphatidylethanolamine (16:0/16:1/20:5) in the H. phospholipid: diacylglycerol acyltransferase (205), encoded by evm.model.NODE_9573_length_63558_cov_31.496885.8.
- 1,2-Diacyl-sn-glycerol (1-hexadecanoyl,2-hexadecenoyl, 16:0/16:1) + 1-arachidonic acid,2-eicosapentanoyl-sn-glycerol 3-phosphate → arachidonate-glycerol-3-phosphate + phosphatidylethanolamine (16:0/16:1/20:5) in the H. phospholipid: diacylglycerol acyltransferase (205), encoded by evm.model.NODE_9573_length_63558_cov_31.496885.8.
- icosapentanoyl-CoA + arachidonate-glycerol-3-phosphate → CoA + 1-arachidonic acid,2-eicosapentanoyl-sn-glycerol 3-phosphate in the H. 1-hexadecenoyl-sn-glycerol 3-phosphate O-acyltransferase (C14:1) (ACP substrate), encoded by NSV4U002824.m.18976.
- H2O + 1-arachidonic acid,2-eicosapentanoyl-sn-glycerol 3-phosphate → Phosphate + 1,2-Diacyl-sn-glycerol (1-arachidonic acid,2-eicosapentanoyl, 20:4/20:5) in the H. phosphatidate phosphatase (20:4/20:5), encoded by evm.model.NODE_638_length_19197_cov_28.823669.3.
- S-Adenosyl-L-methionine + 1,2-Diacyl-sn-glycerol (1-arachidonic acid,2-eicosapentanoyl, 20:4/20:5) → 5-Methylthioadenosine + H+ + dghs204205 in the H. betaine lipid synthase (3-amino-3-carboxypropyltransferase) (20:4/20:5), encoded by evm.model.NODE_877_length_88818_cov_33.404861.16 or evm.model.NODE_7140_length_356400_cov_29.455339.25.